Ubiquinone and other pterpenoids biosynthesis in an organism or community that the file does not name
Subsystem of ModelinRefCondition_sqdg181_c (bgoli/cbmpy-dev), a genome-scale metabolic model of an organism or community that the file does not name. It holds 7 reactions.
The model file names no subsystems; reactions are grouped by the subsystem or pathway that their identifiers have in BiGG, VMH, KEGG or MetaCyc, so a group may be only a fragment of its pathway.

1. 1,4-dihydroxy-2-naphthoate phytyltransferase (DHNAPHT)
   2 Oxidized ferredoxin + Phytyl diphosphate + 1,4-Dihydroxy-2-naphthoate -> H+ + CO2 + Diphosphate + 2 Reduced ferredoxin + Demethylphylloquinone  (cytosol)

2. homogenitisate phytyltransferase (HGPHT), EC 2.5.1.115
   H+ + Homogentisate + Phytyl diphosphate -> CO2 + Diphosphate + 2-Methyl-6-phytylquinol  (cytosol)

3. tocopherol cyclase (d) (TOCOPHS2), EC 5.5.1.24
   2-Methyl-6-phytylquinol -> delta-Tocopherol  (cytosol)

4. tocopherol O-methyltransferase(2) (TOCOPHOM2), EC 2.1.1.95
   S-Adenosyl-L-methionine + delta-Tocopherol <-> H+ + S-Adenosyl-L-homocysteine + beta-Tocopherol  (cytosol)

5. 2-methyl-6-phytylbenzoquinone methyltransferase (MPBQ), EC 2.1.1.295
   S-Adenosyl-L-methionine + 2-Methyl-6-phytylquinol <-> H+ + S-Adenosyl-L-homocysteine + 2,3-Dimethyl-5-phytylquinol  (cytosol)

6. tocopherol cyclase (g) (TOCOPHS1), EC 5.5.1.24
   2,3-Dimethyl-5-phytylquinol <-> gamma-Tocopherol  (cytosol)

7. tocopherol O-methyltransferase (TOCOPHOM1), EC 2.1.1.95
   S-Adenosyl-L-methionine + gamma-Tocopherol <-> H+ + S-Adenosyl-L-homocysteine + alpha-Tocopherol  (cytosol)